AGORA2 Klebsiella pneumoniae 1162281: Drug metabolism
Organism: Klebsiella pneumoniae 1162281
15 reactions and 4 genes.
Reactions are grouped by the subsystem they have in other AGORA2 strains.

1. 5-aminosalicylic acid acetylation
   5-Aminosalicylic Acid (Mesalamine) + Acetyl-CoA -> N-Acetyl-5-Aminosalicylic Acid + CoA  (cytoplasm)
   Genes: 1037908.3.3910_48.peg

2. Glycerone Phosphate Phosphohydrolase (Fostamatinib), periplasmatic
   O2 [periplasm] + R788 (Fostamatinib) [periplasm] -> CO2 [periplasm] + H+ [cytoplasm] + phosphate [cytoplasm] + R406 [periplasm]

3. Chloramphenicol Microbiota nitroreduction, periplasmatic
   Chloramphenicol [periplasm] + H+ [cytoplasm] + NADPH [cytoplasm] <-> H2O [cytoplasm] + NADP+ [cytoplasm] + Nitrosochloramphenicol [periplasm]

4. Cytochrome Cbb3 oxidase (Ubiquinol), periplasmatic
   4 H+ [cytoplasm] + 0.5 O2 [cytoplasm] + Ubiquinol-8 [cytoplasm] -> H2O [cytoplasm] + 4 H+ [periplasm] + Ubiquinone-8 [cytoplasm]

5. Clonazepam Microbiota nitroreduction, periplasmatic
   Clonazepam [periplasm] + 3 H+ [cytoplasm] + 3 NADPH [cytoplasm] <-> 7-Aminoclonazepam [periplasm] + 2 H2O [cytoplasm] + 3 NADP+ [cytoplasm]

6. Cytosine Deaminase (5-Fluorocytosine)
   5-Fluorocytosine + H2O + H+ -> 5-Fluorouracil + Ammonium  (cytoplasm)
   Genes: 1037908.3.2698.peg or 1037908.3.4075.peg or 1037908.3.96.peg

7. H+/K+ Gastric/Non-Gastric P-ATPase And ABC ATPase, periplasmatic, EC 3.6.3.10, 3.6.3.12
   ATP [cytoplasm] + H2O [cytoplasm] + potassium [periplasm] -> ADP [cytoplasm] + H+ [periplasm] + potassium [cytoplasm] + phosphate [cytoplasm]

8. 5-aminosalicylic acid acetylation
   Acetyl-CoA + Isoniazid <-> N-Acetylisoniazid + CoA  (cytoplasm)
   Genes: 1037908.3.3910_48.peg

9. Beta-2-1 fructan degradation, extracellular, periplasmatic
   2 H2O + Kestose (2 fru, 1 glc inulin-type fructo-oligosaccharide) -> 2 D-Fructose + D-glucose  (periplasm)

10. Beta-2-1 fructan degradation, extracellular, periplasmatic
   4 H2O + Kestopentaose (4 fru, 1 glc inulin-type fructo-oligosaccharide) -> 4 D-Fructose + D-glucose  (periplasm)

11. Beta-2-1 fructan degradation, extracellular, periplasmatic
   3 H2O + Kestotetraose (3 fru, 1 glc inulin-type fructo-oligosaccharide) -> 3 D-Fructose + D-glucose  (periplasm)

12. Nitrazepam Microbiota nitroreduction, periplasmatic
   3 H+ [periplasm] + 3 NADPH [cytoplasm] + Nitrazepam, Benzalin, Neozepam [periplasm] <-> 7-Amino Nitrozepam [periplasm] + 2 H2O [periplasm] + 3 NADP+ [cytoplasm]

13. Selenate reductase (2-demethylmenaquinone), periplasmatic
   2-Demethylmenaquinol 8 [cytoplasm] + selenate [periplasm] -> 2-Demethylmenaquinone 8 [cytoplasm] + H2O [periplasm] + selenite [periplasm]

14. Selenate reductase (Menaquinol), periplasmatic
   Menaquinol 8 [cytoplasm] + selenate [periplasm] -> H2O [periplasm] + Menaquinone 8 [cytoplasm] + selenite [periplasm]

15. NAD(P) transhydrogenase, periplasmatic, EC 1.6.1.1
   2 H+ [periplasm] + NADH [cytoplasm] + NADP+ [cytoplasm] -> 2 H+ [cytoplasm] + NAD+ [cytoplasm] + NADPH [cytoplasm]

Genes: 1037908.3.3910_48.peg, 1037908.3.2698.peg, 1037908.3.4075.peg, 1037908.3.96.peg